Exchange and demand reactions in [Clostridium] cellulosi CS-4-4
Subsystem of communityA_1367212_3_modelXA_1000569_4_model (LuisSoares/MMinte), a genome-scale metabolic model of [Clostridium] cellulosi CS-4-4. It holds 108 reactions.

Boundary reactions, compartment u, both ways: Cys-Gly; H+; Cbl; Folate; Ca2+; L-alanylglycine; Phosphate; Guanosine; Sulfate; Xylose; L-Methionine; Ala-Leu; LACT; gly-asp-L; ala-L-asp-L; Nitrite; D-Methionine; Vitamin B12; L-Leucine; CO2; L-Serine; ethanesulfonate; Maltose; Fe2+; Thymidine; L-Histidine; L-Lactate; chromate; Thyminose; gly-pro-L; hexanesulfonate; NH3; Co2+; D-Glucose; CELB; Ala-Gln; Glycerol; Biomass; Uracil; Gly-Gln; L-Valine; Mg; Pyridoxal; L-Lysine; L-Glutamine; Heme; Gly-Tyr; Zn2+; Amylotriose; D-Ribose; Isethionate; Gly-Cys; Gly-Met; ala-L-glu-L; L-Isoleucine; Cd2+; MOPS; Sulfoacetate; Thiamine phosphate; L-Glutamate; Putrescine; L-Methionine S-oxide; GLCN; Spermidine; BIOT; Riboflavin; Ferrichrome; Gly-Leu; L-Proline; O2; Pb; BET; H2O; gly-glu-L; 4-5-dihydroxy-2-3-pentanedione; D-Mannose; Mn2+; L-methionine R-oxide; ala-L-Thr-L; Cl-; Glycine; Gly-Phe; butanesulfonate; Taurine; Arsenate; met-L-ala-L; Na+; Maltohexaose; Hg2+; HYXN; L-Phenylalanine; glycogen(n-1); Arsenite; methanesulfonate; L-Tryptophan; L-Arabinose; L-Cysteate; Cu2+; L-Tyrosine; Vitamin B12r; Ala-His; PPi; gly-asn-L; Niacin; K+; fe3; Ornithine; Nitrate.